Drug metabolism in an organism or community that the file does not name
Subsystem of MegaModel for ASV00012 from 11 GCFs (ModelSEED/ProjectNotebooks), a genome-scale metabolic model of an organism or community that the file does not name. It holds 4 reactions and 4 genes.
The model file names no subsystems; reactions are grouped by the subsystem or pathway that their identifiers have in BiGG, VMH, KEGG or MetaCyc, so a group may be only a fragment of its pathway.

- Chloramphenicol + H+ + NADPH <-> Nitrosochloramphenicol + H2O + NADP+ in the cytosol. Chloramphenicol Microbiota nitroreduction, encoded by 416870.9.1054.peg or 416870.9.195.peg or 416870.9.1950.peg.
- Clonazepam + 3 H+ + 3 NADPH <-> 7-Aminoclonazepam + 2 H2O + 3 NADP+ in the cytosol. Clonazepam Microbiota nitroreduction, encoded by 416870.9.1054.peg or 416870.9.195.peg or 416870.9.1950.peg.
- Gemcitabine + H2O + H+ -> 2,2-Difluorodeoxyuridine + Ammonium in the cytosol. Cytidine Deaminase (Gemcitabine), encoded by 416870.9.1093.peg.
- Nitrazepam, Benzalin, Neozepam + 3 H+ + 3 NADPH <-> 7-Amino Nitrozepam + 2 H2O + 3 NADP+ in the cytosol. Nitrazepam Microbiota nitroreduction, encoded by 416870.9.1054.peg or 416870.9.195.peg or 416870.9.1950.peg.